Lactobacillus coleohominis 101-4-CHN (Tjmoutinho/Lactobacillus): Pyruvate metabolism
Organism: Limosilactobacillus coleohominis
6 reactions and 9 genes.
The model file names no subsystems; reactions are grouped by the subsystem or pathway that their identifiers have in BiGG, VMH, KEGG or MetaCyc, so a group may be only a fragment of its pathway.

1. (R)-Lactate:ferricytochrome-c 2-oxidoreductase (rxn00146_c), EC 1.1.2.4
   2 Cytochrome c3+ + D-Lactate <=> Pyruvate + 2 H+ + 2 Cytochrome c2+  (cytosol)
   Genes: 575594_._3_._peg_._1363 or 575594_._3_._peg_._1574 or 575594_._3_._peg_._290

2. (R)-Lactate:NAD+ oxidoreductase (rxn00500_c), EC 1.1.1.28
   NAD + D-Lactate <=> NADH + Pyruvate + H+  (cytosol)
   Genes: (575594_._3_._peg_._1363 or 575594_._3_._peg_._1574 or 575594_._3_._peg_._290) or (575594_._3_._peg_._1363 or 575594_._3_._peg_._1574 or 575594_._3_._peg_._290)

3. (S)-Lactate:ferricytochrome-c 2-oxidoreductase (rxn00145_c), EC 1.1.2.3
   2 Cytochrome c3+ + L-Lactate <=> Pyruvate + 2 H+ + 2 Cytochrome c2+  (cytosol)
   Genes: 575594_._3_._peg_._152 or 575594_._3_._peg_._928

4. oxaloacetate carboxy-lyase (pyruvate-forming) (rxn00162_c), EC 1.1.1.38, 1.1.1.40, 4.1.1.112
   Oxaloacetate + H+ => CO2 + Pyruvate  (cytosol)
   Genes: 575594_._3_._peg_._392

5. (S)-malate:NAD+ oxidoreductase (decarboxylating) (rxn00159_c), EC 1.1.1.38, 1.1.1.39
   NAD + L-Malate => NADH + CO2 + Pyruvate  (cytosol)
   Genes: 575594_._3_._peg_._775

6. (S)-lactate acetaldehyde-lyase (formate-forming) (rxn00542_c), EC 4.1.2.36
   L-Lactate <=> Formate + Acetaldehyde  (cytosol)
   Genes: 575594_._3_._peg_._1659 or 575594_._3_._peg_._717

Genes: 575594_._3_._peg_._1363, 575594_._3_._peg_._1574, 575594_._3_._peg_._290, 575594_._3_._peg_._392, 575594_._3_._peg_._152, 575594_._3_._peg_._928, 575594_._3_._peg_._775, 575594_._3_._peg_._1659, 575594_._3_._peg_._717